364_or_mb1_mdr_rdr_dp_mb2_lib_bz_fix (JorgeAEP/JorgeEspejel_MasterThesis): Lipopolysaccharide Biosynthesis / Recycling
Organism: an organism or community that the file does not name
11 reactions and 9 genes.
The model file names no subsystems; reactions are grouped by the subsystem or pathway that their identifiers have in BiGG, VMH, KEGG or MetaCyc, so a group may be only a fragment of its pathway.

1. 3-deoxy -D-manno-octulosonic -acid 8-phosphate synthase (KDOPS), EC 2.5.1.55
   D-Arabinose 5-phosphate + H2O + Phosphoenolpyruvate => 3-Deoxy-D-manno-octulosonate 8-phosphate + Phosphate  (cytosol)
   Genes: POLKBP_01290

2. 3-deoxy-manno-octulosonate-8-phosphatase (KDOPP), EC 3.1.3.45
   H2O + 3-Deoxy-D-manno-octulosonate 8-phosphate => 3-Deoxy-D-manno-2-octulosonate + Phosphate  (cytosol)
   Genes: POLKBP_00622

3. 3-deoxy-manno-octulosonate cytidylyltransferase (KDOCT2), EC 2.7.7.38
   CTP + 3-Deoxy-D-manno-2-octulosonate => CMP-3-deoxy-D-manno-octulosonate + Diphosphate  (cytosol)
   Genes: POLKBP_01048

4. 3-deoxy-D-manno-octulosonic acid transferase (MOAT), EC 2.4.99.12
   CMP-3-deoxy-D-manno-octulosonate + 2,3,2'3'-Tetrakis(beta-hydroxymyristoyl)-D-glucosaminyl-1,6-beta-D-glucosamine 1,4'-bisphosphate => CMP + H+ + KDO-lipid IV(A)  (cytosol)
   Genes: POLKBP_02758

5. 3-deoxy-D-manno-octulosonic acid transferase (MOAT2), EC 2.4.99.13
   CMP-3-deoxy-D-manno-octulosonate + KDO-lipid IV(A) => CMP + H+ + KDO(2)-lipid IV(A)  (cytosol)
   Genes: POLKBP_02758

6. UDP-N-acetylglucosamine acyltransferase (UAGAAT), EC 2.3.1.129
   (R)-3-Hydroxytetradecanoyl-[acyl-carrier protein] + UDP-N-acetyl-D-glucosamine <=> Acyl carrier protein + UDP-3-O-(3-hydroxytetradecanoyl)-N-acetylglucosamine  (cytosol)
   Genes: POLKBP_00545 or POLKBP_00904

7. UDP-3-O-acetylglucosamine deacetylase (UHGADA), EC 3.5.1.108
   H2O + UDP-3-O-(3-hydroxytetradecanoyl)-N-acetylglucosamine => Acetate + UDP-3-O-(3-hydroxytetradecanoyl)-D-glucosamine  (cytosol)

8. UDP-3-O-(3-hydroxymyristoyl)glucosamine acyltransferase (U23GAAT), EC 2.3.1.191
   (R)-3-Hydroxytetradecanoyl-[acyl-carrier protein] + UDP-3-O-(3-hydroxytetradecanoyl)-D-glucosamine => Acyl carrier protein + H+ + UDP-2,3-bis(3-hydroxytetradecanoyl)glucosamine  (cytosol)
   Genes: POLKBP_00906

9. Lipid A disaccaride synthase (LPADSS), EC 2.4.1.182
   2,3-Bis(3-hydroxytetradecanoyl)-beta-D-glucosaminyl 1-phosphate + UDP-2,3-bis(3-hydroxytetradecanoyl)glucosamine => H+ + Lipid A Disaccharide + UDP  (cytosol)
   Genes: POLKBP_00903

10. Tetraacyldisaccharide 4'kinase (TDSK), EC 2.7.1.130
   ATP + Lipid A Disaccharide => ADP + H+ + 2,3,2'3'-Tetrakis(beta-hydroxymyristoyl)-D-glucosaminyl-1,6-beta-D-glucosamine 1,4'-bisphosphate  (cytosol)

11. UDP-sugar hydrolase (USHD), EC 3.6.1.54
   H2O + UDP-2,3-bis(3-hydroxytetradecanoyl)glucosamine => 2 H+ + 2,3-Bis(3-hydroxytetradecanoyl)-beta-D-glucosaminyl 1-phosphate + UMP  (cytosol)
   Genes: POLKBP_00485

Genes: POLKBP_01048, POLKBP_00622, POLKBP_01290, POLKBP_00903, POLKBP_02758, POLKBP_00906, POLKBP_00545, POLKBP_00904, POLKBP_00485